Starch and sucrose metabolism in Prosthecochloris aestuarii (strain DSM 271 / SK 413)
Subsystem of Path2Models BMID000000140547, a genome-scale metabolic model of Prosthecochloris aestuarii (strain DSM 271 / SK 413). It holds 12 reactions and 15 genes.
The model assigns no subsystems; reactions are grouped by the KEGG pathway of their KEGG reaction, so a group may be only a fragment of its pathway. Arrows are two-way because the pipeline did not curate directions.

- beta-D-fructofuranose 6-phosphate(2-) <-> alpha-D-glucose 6-phosphate(2-) in the intracellular. alpha-D-Glucose 6-phosphate ketol-isomerase (EC 5.3.1.9), encoded by Paes_1339 or MetaCyc_GHUT_1375_MONOMER.
- alpha-D-glucose 6-phosphate(2-) <-> alpha-D-glucose 1-phosphate(2-) in the intracellular. alpha-D-Glucose 1-phosphate 1,6-phosphomutase (EC 5.4.2.10, 5.4.2.2, 5.4.2.5, 5.4.2.6, 5.4.2.8), encoded by Paes_0902 or MetaCyc_GHUT_401_MONOMER or MetaCyc_GHUT_937_MONOMER or MetaCyc_GHUT_1779_MONOMER.
- linear maltodextrin + alpha-D-glucose 1-phosphate(2-) <-> starch + phosphate in the intracellular. 1,4-alpha-D-Glucan:orthophosphate alpha-D-glucosyltransferase (EC 2.4.1.1), encoded by Paes_0554.
- starch <-> starch + H2O in the intracellular. 1,4-alpha-D-Glucan glucanohydrolase (EC 3.2.1.1), encoded by Paes_0211.
- H(+) + alpha-D-glucose 6-phosphate(2-) + ADP <-> ATP + alpha-D-glucose in the intracellular. ATP:alpha-D-glucose 6-phosphotransferase (EC 2.7.1.1, 2.7.1.2), encoded by Paes_2015.
- H2O + alpha-D-glucose 6-phosphate(2-) <-> phosphate + alpha-D-glucose in the intracellular. alpha-D-Glucose 6-phosphate phosphohydrolase (EC 3.1.3.9), encoded by Paes_2015.
- H2O + UDP-D-glucose(2-) + 2 NAD(+) <-> 3 H(+) + 2 NADH(2-) + UDP-alpha-D-glucuronate(3-) in the intracellular. UDP-glucose:NAD+ 6-oxidoreductase (EC 1.1.1.22), encoded by Paes_1003 or MetaCyc_GHUT_1038_MONOMER.
- UDP-alpha-D-galacturonate <-> UDP-alpha-D-glucuronate(3-) in the intracellular. UDP-glucuronate 4-epimerase (EC 5.1.3.6), encoded by Paes_1510.
- alpha,alpha-trehalose <-> maltose in the intracellular. Maltose alpha-D-glucosylmutase (EC 5.4.99.16, 5.4.99.6), encoded by Paes_0211.
- H(+) + alpha,alpha-trehalose + ADP <-> D-glucopyranose + ADP-D-glucose in the intracellular. ADP-glucose: D-glucose 1-alpha-D-glucosyltransferase (EC 2.4.1.245), encoded by MetaCyc_GHUT_219_MONOMER.
- linear maltodextrin + ADP <-> ADP-D-glucose + linear maltodextrin in the intracellular. ADP-glucose:1,4-alpha-D-glucan 4-alpha-D-glucosyltransferase (EC 2.4.1.21), encoded by Paes_2020.
- linear maltodextrin + phosphate <-> alpha-maltose 1-phosphate + linear maltodextrin in the intracellular. alpha-maltose 1-phosphate:(1->4)-alpha-D-glucan 4-alpha-D-maltosyltransferase (EC 2.4.99.16), encoded by Paes_0210.

Genes: Paes_1339, MetaCyc_GHUT_1375_MONOMER, Paes_0902, MetaCyc_GHUT_401_MONOMER, MetaCyc_GHUT_937_MONOMER, MetaCyc_GHUT_1779_MONOMER, Paes_2015, Paes_1003, MetaCyc_GHUT_1038_MONOMER, Paes_1510, Paes_0211, Paes_0554, Paes_2020, Paes_0210, MetaCyc_GHUT_219_MONOMER